Model Exported from COBRA Toolbox (sybirg/S12_gem): genome-scale metabolic model of an organism or community that the file does not name
File raven_model.xml in the GitHub repository sybirg/S12_gem.

The model has 1316 reactions, 1737 metabolites and 1283 genes. Metabolites by compartment: unknownCompartment1 1737.

Subsystems (reactions, genes):
- Reactions with no subsystem: 339, 357
- palmitate biosynthesis II (bacteria and plants): 21, 10
- tRNA charging: 20, 22
- palmitate biosynthesis I (animals and fungi): 14, 8
- Bifidobacterium shunt: 12, 14
- mixed acid fermentation: 12, 17
- cob(II)yrinate a,c-diamide biosynthesis II (late cobalt incorporation): 12, 12
- heterolactic fermentation: 11, 14
- gluconeogenesis I: 11, 11
- folate transformations II: 10, 13
- anhydromuropeptides recycling I: 10, 10
- TCA cycle IV (2-oxoglutarate decarboxylase): 9, 14
- TCA cycle V (2-oxoglutarate:ferredoxin oxidoreductase): 9, 14
- N10-formyl-tetrahydrofolate biosynthesis: 9, 13
- flavin biosynthesis I (bacteria and plants): 9, 10
- partial TCA cycle (obligate autotrophs): 9, 17
- phenylacetate degradation I (aerobic): 9, 13
- formaldehyde assimilation III (dihydroxyacetone cycle): 9, 9
- glycolysis I (from glucose 6-phosphate): 9, 10
- gluconeogenesis II (Methanobacterium thermoautotrophicum): 9, 11
- TCA cycle I (prokaryotic): 9, 18
- TCA cycle III (animals): 9, 16
- methylerythritol phosphate pathway I: 8, 8
- folate transformations I: 8, 12
- purine nucleobases degradation II (anaerobic): 8, 9
- UDP-N-acetylmuramoyl-pentapeptide biosynthesis I (meso-diaminopimelate containing): 8, 8
- glycolysis III (from glucose): 8, 9
- anhydromuropeptides recycling II: 8, 9
- gluconeogenesis III: 8, 9
- glycolysis II (from fructose 6-phosphate): 8, 9
- TCA cycle VII (acetate-producers): 8, 16
- reductive TCA cycle I: 8, 12
- Calvin-Benson-Bassham cycle: 8, 8
- superpathway of pyrimidine deoxyribonucleotides de novo biosynthesis (E. coli): 8, 7
- L-lysine biosynthesis I: 8, 13
- Rubisco shunt: 8, 9
- methylerythritol phosphate pathway II: 7, 7
- L-histidine biosynthesis: 7, 7
- flavin biosynthesis III (fungi): 7, 9
- glycolysis IV (plant cytosol): 7, 8
- superpathway of glucose and xylose degradation: 7, 9
- 3-hydroxypropanoate/4-hydroxybutanate cycle: 7, 11
- TCA cycle II (plants and fungi): 7, 14
- methylaspartate cycle: 7, 12
- pyridoxal 5'-phosphate biosynthesis I: 7, 9
- pyrimidine deoxyribonucleotides de novo biosynthesis I: 7, 6
- UDP-N-acetylmuramoyl-pentapeptide biosynthesis III (meso-diaminopimelate containing): 7, 7
- ethylene biosynthesis V (engineered): 7, 9
- L-arginine biosynthesis II (acetyl cycle): 7, 11
- palmitoleate biosynthesis I (from (5Z)-dodec-5-enoate): 7, 8
- 8-amino-7-oxononanoate biosynthesis I: 7, 9
- glyoxylate cycle: 6, 8
- inosine-5'-phosphate biosynthesis I: 6, 5
- L-tryptophan biosynthesis: 6, 7
- formaldehyde assimilation I (serine pathway): 6, 9
- L-leucine degradation I: 6, 10
- UDP-N-acetylmuramoyl-pentapeptide biosynthesis II (lysine-containing): 6, 6
- L-glutamine biosynthesis III: 6, 8
- glycerol degradation to butanol: 6, 7
- TCA cycle VIII (helicobacter): 6, 11
- molybdenum cofactor biosynthesis: 6, 8
- pyrimidine deoxyribonucleotides de novo biosynthesis III: 6, 5
- UMP biosynthesis I: 6, 8
- L-lysine biosynthesis II: 6, 10
- L-lysine biosynthesis VI: 6, 10
- ubiquinol-8 biosynthesis (prokaryotic): 6, 5
- L-arginine biosynthesis III (via N-acetyl-L-citrulline): 6, 9
- glycolysis V (Pyrococcus): 6, 7
- lipid IVA biosynthesis: 6, 6
- nicotinate degradation I: 6, 7
- UDP-N-acetyl-D-glucosamine biosynthesis I: 5, 4
- purine ribonucleosides degradation: 5, 2
- inosine-5'-phosphate biosynthesis III: 5, 5
- L-histidine degradation II: 5, 5
- ppGpp biosynthesis: 5, 4
- tRNA-uridine 2-thiolation (bacteria): 5, 5
- tetrapyrrole biosynthesis I (from glutamate): 5, 5
- 5-aminoimidazole ribonucleotide biosynthesis I: 5, 5
- 5-aminoimidazole ribonucleotide biosynthesis II: 5, 5
- superpathway of 5-aminoimidazole ribonucleotide biosynthesis: 5, 5
- type I lipoteichoic acid biosynthesis (S. aureus): 5, 5
- Entner-Doudoroff pathway I: 5, 8
- 3-hydroxypropanoate cycle: 5, 7
- C4 photosynthetic carbon assimilation cycle, PEPCK type: 5, 6
- reductive TCA cycle II: 5, 9
- L-arginine biosynthesis IV (archaebacteria): 5, 7
- flavin biosynthesis II (archaea): 5, 8
- thiazole biosynthesis I (facultative anaerobic bacteria): 5, 6
- pyrimidine deoxyribonucleotides de novo biosynthesis II: 5, 6
- pyrimidine deoxyribonucleotides biosynthesis from CTP: 5, 5
- pyrimidine deoxyribonucleotides de novo biosynthesis IV: 5, 5
- cob(II)yrinate a,c-diamide biosynthesis I (early cobalt insertion): 5, 4
- UMP biosynthesis II: 5, 7
- UMP biosynthesis III: 5, 7
- L-lysine biosynthesis III: 5, 9
- chorismate biosynthesis from 3-dehydroquinate: 5, 8
- norspermidine biosynthesis: 5, 6
- L-arginine degradation II (AST pathway): 5, 7
- L-lysine fermentation to acetate and butanoate: 5, 7
- (5Z)-dodecenoate biosynthesis I: 5, 9
- octanoyl-[acyl-carrier protein] biosynthesis (mitochondria, yeast): 5, 10
- 2-methylcitrate cycle I: 5, 7
- 1-butanol autotrophic biosynthesis (engineered): 5, 7
- formaldehyde assimilation II (assimilatory RuMP Cycle): 5, 5
- pentose phosphate pathway (non-oxidative branch): 5, 5
- nicotine degradation III (VPP pathway): 5, 5
- CDP-diacylglycerol biosynthesis I: 4, 4
- UDP-N-acetyl-D-glucosamine biosynthesis II: 4, 4
- NAD de novo biosynthesis I (from aspartate): 4, 4
- L-glutamate degradation V (via hydroxyglutarate): 4, 6
- Entner-Doudoroff pathway III (semi-phosphorylative): 4, 5
- CMP-3-deoxy-D-manno-octulosonate biosynthesis: 4, 7
- inosine-5'-phosphate biosynthesis II: 4, 3
- guanosine ribonucleotides de novo biosynthesis: 4, 5
- L-histidine degradation III: 4, 4
- 3,8-divinyl-chlorophyllide a biosynthesis I (aerobic, light-dependent): 4, 4
- 3,8-divinyl-chlorophyllide a biosynthesis III (aerobic, light independent): 4, 4
- 4-hydroxymandelate degradation: 4, 4
- L-tyrosine degradation I: 4, 4
- purine nucleobases degradation I (anaerobic): 4, 5
- toxoflavin biosynthesis: 4, 5
- ketogluconate metabolism: 4, 4
- glycine betaine degradation I: 4, 8
- glycolate and glyoxylate degradation I: 4, 7
- CDP-diacylglycerol biosynthesis II: 4, 4
- CDP-diacylglycerol biosynthesis III: 4, 4
- L-citrulline biosynthesis: 4, 6
- L-proline biosynthesis III: 4, 5
- nitrate reduction VI (assimilatory): 4, 7
- UDP-N-acetyl-D-galactosamine biosynthesis II: 4, 5
- sucrose biosynthesis II: 4, 5
- sucrose biosynthesis I (from photosynthesis): 4, 4
- C4 photosynthetic carbon assimilation cycle, NAD-ME type: 4, 5
- glyoxylate assimilation: 4, 6
- nicotine degradation I (pyridine pathway): 4, 7
- anaerobic energy metabolism (invertebrates, mitochondrial): 4, 8
- incomplete reductive TCA cycle: 4, 8
- L-isoleucine biosynthesis I (from threonine): 4, 8
- Lipid A-core biosynthesis (E. coli K-12): 4, 4
- reductive acetyl coenzyme A pathway I (homoacetogenic bacteria): 4, 3
- ADP-L-glycero-beta-D-manno-heptose biosynthesis: 4, 3
- queuosine biosynthesis: 4, 4
- ethanolamine utilization: 4, 5
- thiazole biosynthesis II (aerobic bacteria): 4, 6
- fatty acid beta-oxidation I: 4, 2
- fatty acid beta-oxidation VI (peroxisome): 4, 4
- pyrimidine deoxyribonucleotide phosphorylation: 4, 4
- dTDP-L-rhamnose biosynthesis: 4, 4
- superpathway of fermentation (Chlamydomonas reinhardtii): 4, 4
- siroheme biosynthesis: 4, 2
- heme b biosynthesis I (aerobic): 4, 5
- superpathway of heme b biosynthesis from uroporphyrinogen-III: 4, 5
- L-isoleucine biosynthesis II: 4, 7
- gallate degradation II: 4, 5
- methylgallate degradation: 4, 3
- protocatechuate degradation I (meta-cleavage pathway): 4, 3
- coenzyme A biosynthesis I (prokaryotic): 4, 3
- (R)- and (S)-3-hydroxybutanoate biosynthesis (engineered): 4, 5
- catechol degradation to beta-ketoadipate: 4, 8
- bile acids degradation: 4, 1
- spermidine biosynthesis II: 4, 5
- L-arginine biosynthesis I (via L-ornithine): 4, 6
- anaerobic energy metabolism (invertebrates, cytosol): 4, 7
- oleate biosynthesis IV (anaerobic): 4, 2
- L-ornithine biosynthesis I: 4, 7
- (5Z)-dodecenoate biosynthesis II: 4, 9
- cis-vaccenate biosynthesis: 4, 8
- mupirocin biosynthesis: 4, 3
- 2-methylcitrate cycle II: 4, 6
- trans-4-hydroxy-L-proline degradation II: 4, 5
- photosynthetic 3-hydroxybutanoate biosynthesis (engineered): 4, 6
- 4-oxopentanoate degradation: 4, 4
- L-valine degradation I: 4, 8
- GDP-mannose biosynthesis: 4, 3
- L-ascorbate biosynthesis I (L-galactose pathway): 4, 3
- nicotine degradation II (pyrrolidine pathway): 4, 4
- 4-amino-2-methyl-5-diphosphomethylpyrimidine biosynthesis (yeast): 4, 4
- peptidoglycan maturation (meso-diaminopimelate containing): 4, 4
- ethanol degradation IV: 3, 5
- CMP-legionaminate biosynthesis I: 3, 3
- nicotine biosynthesis: 3, 3
- superpathway of nicotine biosynthesis: 3, 3
- CMP-8-amino-3,8-dideoxy-D-manno-octulosonate biosynthesis: 3, 5
- (aminomethyl)phosphonate degradation: 3, 3
- glyphosate degradation III: 3, 3
- adenine and adenosine salvage III: 3, 2
- adenosine nucleotides degradation II: 3, 3
- L-histidine degradation I: 3, 3
- L-histidine degradation VI: 3, 3
- 3,8-divinyl-chlorophyllide a biosynthesis II (anaerobic): 3, 3
- prodigiosin biosynthesis: 3, 1
- L-methionine biosynthesis I: 3, 3
- L-methionine biosynthesis IV (archaea): 3, 4
- L-methionine biosynthesis II (plants): 3, 3
- S-adenosyl-L-methionine cycle II: 3, 3
- heme b biosynthesis II (anaerobic): 3, 4
- tetrahydrofolate biosynthesis: 3, 4
- 6-hydroxymethyl-dihydropterin diphosphate biosynthesis I: 3, 4
- 6-hydroxymethyl-dihydropterin diphosphate biosynthesis III (Chlamydia): 3, 5
- S-methyl-5-thio-alpha-D-ribose 1-phosphate degradation I: 3, 4
- guanosine nucleotides degradation III: 3, 3
- preQ0 biosynthesis: 3, 4
- photorespiration: 3, 7
- purine deoxyribonucleosides salvage: 3, 3
- L-ascorbate biosynthesis VI (engineered pathway): 3, 8
- cardiolipin biosynthesis III: 3, 3
- L-Ndelta-acetylornithine biosynthesis: 3, 4
- L-ornithine biosynthesis II: 3, 4
- L-proline biosynthesis I: 3, 3
- reactive oxygen species degradation: 3, 6
- glucose degradation (oxidative): 3, 7
- glucose and glucose-1-phosphate degradation: 3, 4
- glycogen degradation I: 3, 4
- D-glucarate degradation I: 3, 4
- D-glucarate degradation II: 3, 4
- sucrose degradation II (sucrose synthase): 3, 4
- NAD/NADP-NADH/NADPH cytosolic interconversion (yeast): 3, 5
- D-galactarate degradation I: 3, 4
- Entner-Doudoroff pathway II (non-phosphorylative): 3, 5
- C4 photosynthetic carbon assimilation cycle, NADP-ME type: 3, 3
- nucleoside and nucleotide degradation (archaea): 3, 1
- D-galactarate degradation II: 3, 4
- superpathway of glyoxylate cycle and fatty acid degradation: 3, 5
- L-serine biosynthesis I: 3, 4
- formaldehyde oxidation VII (THF pathway): 3, 3
- putrescine degradation II: 3, 15
- biotin biosynthesis from 8-amino-7-oxononanoate II: 3, 3
- fatty acid beta-oxidation II (peroxisome): 3, 3
- methyl ketone biosynthesis (engineered): 3, 3
- unsaturated, even numbered fatty acid beta-oxidation: 3, 3
- dTDP-4-O-demethyl-beta-L-noviose biosynthesis: 3, 3
- dTDP-L-daunosamine biosynthesis: 3, 3
- benzoyl-CoA degradation I (aerobic): 3, 4
- factor 430 biosynthesis: 3, 2
- L-isoleucine biosynthesis III: 3, 7
- L-isoleucine biosynthesis IV: 3, 9
- L-valine biosynthesis: 3, 7
- pyruvate fermentation to isobutanol (engineered): 3, 7
- UDP-N-acetyl-beta-L-quinovosamine biosynthesis: 3, 2
- syringate degradation: 3, 3
- acrylate degradation: 3, 3
- quinate degradation I: 3, 5
- quinate degradation II: 3, 6
- ubiquinol-8 biosynthesis (eukaryotic): 3, 3
- coenzyme A biosynthesis II (eukaryotic): 3, 3
- D-cycloserine biosynthesis: 3, 4
- UTP and CTP de novo biosynthesis: 3, 4
- adenosylcobinamide-GDP biosynthesis from cobyrinate a,c-diamide: 3, 3
- L-phenylalanine biosynthesis I: 3, 2
- bacilysin biosynthesis: 3, 2
- CDP-4-dehydro-3,6-dideoxy-D-glucose biosynthesis: 3, 4
- cardiolipin biosynthesis I: 3, 5
- L-leucine biosynthesis: 3, 3
- indole-3-acetate biosynthesis II: 3, 3
- mandelate degradation I: 3, 3
- ectoine biosynthesis: 3, 4
- urea cycle: 3, 4
- L-arginine degradation IV (arginine decarboxylase/agmatine deiminase pathway): 3, 3
- putrescine biosynthesis II: 3, 3
- adenosine ribonucleotides de novo biosynthesis: 3, 3
- fatty acid salvage: 3, 4
- acetylene degradation: 3, 3
- chitin degradation to ethanol: 3, 4
- ethanol degradation II: 3, 5
- acetyl-CoA fermentation to butanoate II: 3, 5
- methyl tert-butyl ether degradation: 3, 5
- pyruvate fermentation to butanoate: 3, 5
- pyruvate fermentation to butanol I: 3, 5
- pyruvate fermentation to hexanol (engineered): 3, 4
- gallate degradation III (anaerobic): 3, 3
- pyruvate fermentation to acetate II: 3, 4
- ferulate degradation: 3, 2
- protocatechuate degradation II (ortho-cleavage pathway): 3, 6
- fatty acid elongation -- saturated: 3, 9
- N-methylpyrrolidone degradation: 3, 5
- D-galacturonate degradation II: 3, 4
- D-glucuronate degradation II: 3, 4
- phosphopantothenate biosynthesis I: 3, 3
- pyruvate decarboxylation to acetyl CoA: 3, 5
- D-xylose degradation III: 3, 5
- D-xylose degradation V: 3, 5
- biotin-carboxyl carrier protein assembly: 3, 4
- aerobic respiration I (cytochrome c): 3, 19
- aerobic respiration II (cytochrome c) (yeast): 3, 7
- assimilatory sulfate reduction II: 3, 4
- 2-oxoglutarate decarboxylation to succinyl-CoA: 3, 4
- glycine cleavage: 3, 5
- pentose phosphate pathway (partial): 3, 3
- L-selenocysteine biosynthesis I (bacteria): 3, 4
- NAD/NADH phosphorylation and dephosphorylation: 3, 15
- pyoverdine I biosynthesis: 3, 6
- L-isoleucine degradation I: 3, 5
- L-phenylalanine degradation IV (mammalian, via side chain): 3, 3
- jasmonic acid biosynthesis: 3, 1
- L-proline biosynthesis II (from arginine): 3, 5
- thiamine formation from pyrithiamine and oxythiamine (yeast): 3, 2
- thiamine salvage IV (yeast): 3, 2
- pyridoxal 5'-phosphate salvage I: 3, 2
- pyridoxal 5'-phosphate salvage II (plants): 3, 2
- NAD salvage pathway I (PNC VI cycle): 3, 3
- NAD salvage pathway V (PNC V cycle): 3, 3
- pyridine nucleotide cycling (plants): 3, 3
- diacylglycerol and triacylglycerol biosynthesis: 2, 2
- L-rhamnose degradation II: 2, 1
- L-rhamnose degradation III: 2, 1
- docosahexaenoate biosynthesis III (6-desaturase, mammals): 2, 1
- UDP-N-acetyl-D-galactosamine biosynthesis III: 2, 2
- D-galacturonate degradation I: 2, 2
- Entner-Doudoroff shunt: 2, 2
- Kdo transfer to lipid IVA I: 2, 1
- crotonyl-CoA/ethylmalonyl-CoA/hydroxybutyryl-CoA cycle (engineered): 2, 2
- propanoyl-CoA degradation II: 2, 2
- adenosine nucleotides degradation I: 2, 2
- inosine 5'-phosphate degradation: 2, 2
- ketogenesis: 2, 4
- 4-methylphenol degradation to protocatechuate: 2, 2
- L-methionine biosynthesis III: 2, 2
- L-methionine salvage from L-homocysteine: 2, 3
- 1,2-propanediol biosynthesis from lactate (engineered): 2, 1
- 6-hydroxymethyl-dihydropterin diphosphate biosynthesis II (Methanocaldococcus): 2, 2
- 6-hydroxymethyl-dihydropterin diphosphate biosynthesis IV (Plasmodium): 2, 3
- guanosine nucleotides degradation II: 2, 2
- L-arginine degradation IX (arginine:pyruvate transaminase pathway): 2, 3
- L-arginine degradation VIII (arginine oxidase pathway): 2, 3
- tetrahydromonapterin biosynthesis: 2, 3
- tRNA-uridine 2-thiolation (yeast mitochondria): 2, 3
- 5-(carboxymethoxy)uridine biosynthesis: 2, 2
- all-trans-farnesol biosynthesis: 2, 1
- bisabolene biosynthesis (engineered): 2, 1
- stellatic acid biosynthesis: 2, 1
- trans, trans-farnesyl diphosphate biosynthesis: 2, 1
- methylglyoxal degradation I: 2, 4
- proline to cytochrome bo oxidase electron transfer: 2, 4
- glycine betaine degradation II (mammalian): 2, 4
- glycolate and glyoxylate degradation II: 2, 4
- glucosylglycerol biosynthesis: 2, 3
- curcumin degradation: 2, 1
- nitrate reduction V (assimilatory): 2, 5
- glutathione biosynthesis: 2, 2
- glutathione-peroxide redox reactions: 2, 2
- nitrate reduction II (assimilatory): 2, 2
- phytate degradation I: 2, 2
- 1,3-propanediol biosynthesis (engineered): 2, 2
- GDP-glucose biosynthesis: 2, 3
- sucrose degradation III (sucrose invertase): 2, 2
- trehalose degradation V: 2, 3
- UDP-alpha-D-glucose biosynthesis I: 2, 3
- stachyose degradation: 2, 2
- formaldehyde oxidation I: 2, 4
- pentose phosphate pathway (oxidative branch) I: 2, 4
- poly(3-O-beta-D-glucopyranosyl-N-acetylgalactosamine 1-phosphate) wall teichoic acid biosynthesis: 2, 2
- poly(glycerol phosphate) wall teichoic acid biosynthesis: 2, 2
- poly(ribitol phosphate) wall teichoic acid biosynthesis I (B. subtilis): 2, 2
- poly(ribitol phosphate) wall teichoic acid biosynthesis II (S. aureus): 2, 2
- ribose phosphorylation: 2, 2
- 4-aminobutanoate degradation III: 2, 3
- alginate biosynthesis I (algal): 2, 2
- alginate biosynthesis II (bacterial): 2, 2
- tetrahydrofolate salvage from 5,10-methenyltetrahydrofolate: 2, 2
- CO2 fixation into oxaloacetate (anaplerotic): 2, 2
- cyanate degradation: 2, 2
- 4-aminobutanoate degradation I: 2, 3
- 4-aminobutanoate degradation V: 2, 3
- GABA shunt: 2, 3
- L-glutamate degradation IV: 2, 3
- pyruvate fermentation to propanoate I: 2, 4
- L-cysteine biosynthesis III (from L-homocysteine): 2, 2
- L-methionine degradation II: 2, 2
- L-threonine degradation I: 2, 2
- GDP-D-glycero-alpha-D-manno-heptose biosynthesis: 2, 2
- flavin biosynthesis IV (mammalian): 2, 1
- pyrimidine ribonucleosides salvage III: 2, 2
- dTDP-3-acetamido-3,6-dideoxy-alpha-D-glucose biosynthesis: 2, 2
- dTDP-3-acetamido-alpha-D-fucose biosynthesis: 2, 2
- dTDP-6-deoxy-alpha-D-allose biosynthesis: 2, 2
- dTDP-D-beta-fucofuranose biosynthesis: 2, 2
- dTDP-D-desosamine biosynthesis: 2, 2
- dTDP-D-forosamine biosynthesis: 2, 2
- dTDP-D-olivose, dTDP-D-oliose and dTDP-D-mycarose biosynthesis: 2, 2
- dTDP-D-ravidosamine and dTDP-4-acetyl-D-ravidosamine biosynthesis: 2, 2
- dTDP-L-megosamine biosynthesis: 2, 2
- dTDP-L-mycarose biosynthesis: 2, 2
- dTDP-L-olivose biosynthesis: 2, 2
- dTDP-N-acetylthomosamine biosynthesis: 2, 2
- dTDP-N-acetylviosamine biosynthesis: 2, 2
- dTDP-alpha-D-mycaminose biosynthesis: 2, 2
- dTDP-beta-L-4-epi-vancosamine biosynthesis: 2, 2
- dTDP-beta-L-digitoxose biosynthesis: 2, 2
- L-alanine degradation II (to D-lactate): 2, 3
- uracil degradation I (reductive): 2, 2
- UDP-N-acetyl-beta-L-fucosamine biosynthesis: 2, 2
- UDP-N-acetyl-alpha-D-quinovosamine biosynthesis: 2, 2
- gallate degradation I: 2, 2
- shikimate degradation I: 2, 2
- shikimate degradation II: 2, 3
- spermine and spermidine degradation I: 2, 1
- biotin biosynthesis from 8-amino-7-oxononanoate I: 2, 2
- 3-dimethylallyl-4-hydroxybenzoate biosynthesis: 2, 1
- 3-dehydroquinate biosynthesis I: 2, 3
- N6-L-threonylcarbamoyladenosine37-modified tRNA biosynthesis: 2, 4
- 4-ethylphenol degradation (anaerobic): 2, 2
- creatinine degradation I: 2, 4
- adenosylcobinamide-GDP salvage from cobinamide I: 2, 1
- adenosylcobinamideGDP salvage from cobinamide II: 2, 2
- superpathway of adenosylcobalamin salvage from cobinamide I: 2, 1
- superpathway of adenosylcobalamin salvage from cobinamide II: 2, 2
- L-tyrosine biosynthesis I: 2, 2
- salinosporamide A biosynthesis: 2, 2
- choline degradation I: 2, 3
- glycine betaine biosynthesis I (Gram-negative bacteria): 2, 3
- L-citrulline degradation: 2, 3
- guadinomine B biosynthesis: 2, 3
- CMP phosphorylation: 2, 3
- superoxide radicals degradation: 2, 5
- L-arginine degradation I (arginase pathway): 2, 3
- benzoate degradation I (aerobic): 2, 8
- 3-dehydroquinate biosynthesis II (archaea): 2, 3
- L-homoserine biosynthesis: 2, 3
- grixazone biosynthesis: 2, 3
- nitric oxide biosynthesis II (mammals): 2, 2
- L-arginine degradation III (arginine decarboxylase/agmatinase pathway): 2, 2
- putrescine biosynthesis I: 2, 2
- putrescine biosynthesis IV: 2, 2
- putrescine degradation V: 2, 7
- L-alanine degradation I: 2, 4
- ubiquinol-9 biosynthesis (eukaryotic): 2, 2
- ubiquinol-9 biosynthesis (prokaryotic): 2, 2
- adenine and adenosine salvage I: 2, 2
- N-acetylglutaminylglutamine amide biosynthesis: 2, 2
- adenine and adenosine salvage V: 2, 2
- L-methionine degradation I (to L-homocysteine): 2, 2
- 4-aminobenzoate biosynthesis: 2, 2
- L-cysteine biosynthesis I: 2, 5
- octane oxidation: 2, 1
- 2-methylpropene degradation: 2, 4
- crotonate fermentation (to acetate and cyclohexane carboxylate): 2, 4
- ethylmalonyl-CoA pathway: 2, 4
- glutaryl-CoA degradation: 2, 4
- ketolysis: 2, 5
- pyruvate fermentation to butanol II (engineered): 2, 4
- pyruvate fermentation to (R)-acetoin I: 2, 6
- acetate and ATP formation from acetyl-CoA I: 2, 2
- methanogenesis from acetate: 2, 2
- pyruvate fermentation to acetate IV: 2, 2
- cis-genanyl-CoA degradation: 2, 3
- ethanol degradation III: 2, 4
- lipoate biosynthesis and incorporation I: 2, 2
- suberin monomers biosynthesis: 2, 1
- glycogen biosynthesis III (from alpha-maltose 1-phosphate): 2, 4
- 2-oxoisovalerate decarboxylation to isobutanoyl-CoA: 2, 3
- S-methyl-5-thio-alpha-D-ribose 1-phosphate degradation II: 2, 2
- 5-oxo-L-proline metabolism: 2, 6
- gamma-glutamyl cycle: 2, 7
- propene degradation: 2, 1
- lipoprotein posttranslational modification: 2, 2
- di-trans,poly-cis-undecaprenyl phosphate biosynthesis: 2, 2
- 3-methylbutanol biosynthesis (engineered): 2, 2
- superpathway of (Kdo)2-lipid A biosynthesis: 2, 2
- fatty acid biosynthesis initiation III: 2, 2
- capsaicin biosynthesis: 2, 1
- phenolphthiocerol biosynthesis: 2, 1
- 4-coumarate degradation (aerobic): 2, 3
- 4-coumarate degradation (anaerobic): 2, 3
- coumarins biosynthesis (engineered): 2, 2
- rosmarinic acid biosynthesis I: 2, 3
- androstenedione degradation: 2, 7
- succinate fermentation to butanoate: 2, 2
- seleno-amino acid biosynthesis (plants): 2, 3
- D-arabinose degradation III: 2, 3
- 5,6-dimethylbenzimidazole biosynthesis I (aerobic): 2, 2
- pyrroloquinoline quinone biosynthesis: 2, 2
- fatty acid biosynthesis initiation I: 2, 3
- thiamine diphosphate biosynthesis II (Bacillus): 2, 2
- methylthiopropanoate degradation I (cleavage): 2, 9
- fatty acid beta-oxidation V (unsaturated, odd number, di-isomerase-dependent): 2, 2
- fatty acid biosynthesis (plant mitochondria): 2, 2
- D-xylose degradation IV: 2, 3
- Fe(II) oxidation: 2, 16
- L-lysine degradation V: 2, 7
- 3-oxoadipate degradation: 2, 4
- beta-alanine biosynthesis II: 2, 4
- astaxanthin biosynthesis (bacteria, fungi, algae): 2, 1
- echinenone and zeaxanthin biosynthesis (Synechocystis): 2, 1
- zeaxanthin biosynthesis: 2, 1
- nicotinate degradation III: 2, 2
- L-selenocysteine biosynthesis II (archaea and eukaryotes): 2, 3
- streptomycin biosynthesis: 2, 3
- L-threonine degradation V: 2, 4
- fatty acid beta-oxidation (peroxisome, yeast): 2, 2
- 2-aminoethylphosphonate degradation I: 2, 2